Amino acids and related molecules in an organism or community that the file does not name
Subsystem of SRR9220522.asm1 (Gibbons-Lab/2021_microbiome_course_data), a genome-scale metabolic model of an organism or community that the file does not name. It holds 19 reactions and 11 genes.
The model file names no subsystems; reactions are grouped by the subsystem or pathway that their identifiers have in BiGG, VMH, KEGG or MetaCyc, so a group may be only a fragment of its pathway.

1. Acetylornithine deacetylase (ACODA_1), EC 3.5.1.14, 3.5.1.16
   N2-Acetyl-L-ornithine + H2O → Acetate + L Ornithine  (cytosol)
   Genes: k141_19_274
   Rhea 15941, 15942; KEGG R00669; MetaNetX MNXR95377

2. N6 acetyl LL 2 6 diaminoheptanedioate amidohydrolase (ADPDA)
   N6 Acetyl LL 2 6 diaminopimelate + H2O ⇌ LL-2,6-Diaminoheptanedioate + Acetate  (cytosol)
   MetaNetX MNXR95477

3. Ornithine carbamoyltransferase (OCBT_1), EC 2.1.3.3
   Carbamoyl phosphate + L Ornithine ⇌ L-Citrulline + H+ + Phosphate  (cytosol)
   Genes: k141_10_514
   Rhea 19513, 19514; KEGG R01398; MetaNetX MNXR102137

4. Ornithine transacetylase (ORNTAC_1), EC 2.3.1.35
   N2-Acetyl-L-ornithine + L-Glutamate ⇌ N-Acetyl-L-glutamate + L Ornithine  (cytosol)
   Genes: k141_10_517
   Rhea 15349, 15350; KEGG R02282; MetaNetX MNXR102221

5. Tetrahydrodipicolinate acetyltransferase (APATi), EC 2.3.1.-, 2.3.1.89
   Acetyl-CoA + H2O + 2,3,4,5-Tetrahydrodipicolinate ⇌ N Acetyl L 2 amino 6 oxopimelate + CoA  (cytosol)
   Rhea 13085, 13086; KEGG R04364; MetaNetX MNXR95864

6. Acetyl L L diaminopimelate aminotransferase (APTA1i)
   N Acetyl L 2 amino 6 oxopimelate + L-Glutamate → N6 Acetyl LL 2 6 diaminopimelate + 2-Oxoglutarate  (cytosol)
   Genes: k141_9_19
   MetaNetX MNXR95903

7. Dihydroxy acid dehydratase  2 3 dihydroxy 3 methylpentanoate (DHAD3)
   (R)-2,3-Dihydroxy-3-methylpentanoate → R 2 Oxo 3 methylpentanoate + H2O  (cytosol)
   Genes: k141_10_84
   MetaNetX MNXR97360

8. Isoleucine dehydrogenase (ILEDHr), EC 1.4.1.20, 1.4.1.9
   H2O + L-Isoleucine + NAD+ ⇌ R 2 Oxo 3 methylpentanoate + H+ + NADH + Ammonium  (cytosol)
   MetaNetX MNXR100816

9. 3 hydroxyisobutyryl CoA hydrolase (HIBHr), EC 3.1.2.4
   H2O + S 3 Hydroxyisobutyryl CoA C25H38N7O18P3S → 3-Hydroxy-2-methylpropanoate + CoA + 2 H+  (cytosol)
   MetaNetX MNXR137943

10. Imidazole glycerol 3 phosphate synthase (IG3PS_1), EC 2.4.2.-, 4.1.3.-
   L-Glutamine + 5-[(5-phospho-1-deoxyribulos-1-ylamino)methylideneamino]-1-(5-phosphoribosyl)imidazole-4-carboxamide → 5-Amino-1-(5-Phospho-D-ribosyl)imidazole-4-carboxamide + D-erythro-1-(Imidazol-4-yl)glycerol 3-phosphate + L-Glutamate + H+  (cytosol)
   Genes: k141_10_464 or (k141_10_464 and k141_17_158)
   Rhea 24793, 24794; KEGG R04558; MetaNetX MNXR100811

11. Imidazoleglycerol phosphate dehydratase (IGPDH_1), EC 4.2.1.19
   D-erythro-1-(Imidazol-4-yl)glycerol 3-phosphate → H2O + 3-(Imidazol-4-yl)-2-oxopropyl phosphate  (cytosol)
   Genes: k141_17_160
   Rhea 11040, 11041; KEGG R03457; MetaNetX MNXR100813

12. L methionine R oxide reductase  trdrd (METSR_R1)
   L methionine R oxide + Reduced thioredoxin → H2O + L-Methionine + Oxidized thioredoxin  (cytosol)
   MetaNetX MNXR101485

13. L methionine S oxide reductase  trdrd (METSR_S1), EC 1.8.4.13, 1.8.4.14
   L Methionine S oxide + Reduced thioredoxin → H2O + L-Methionine + Oxidized thioredoxin  (cytosol)
   KEGG R02025; MetaNetX MNXR101484

14. Methylmalonate semialdehyde dehydrogenase  acylating (MMSDHir)
   CoA + S Methylmalonate semialdehyde + NAD+ → CO2 + NADH + Propanoyl-CoA  (cytosol)
   MetaNetX MNXR101667

15. Phosphoribosyl AMP cyclohydrolase (PRAMPC_1), EC 3.5.4.19
   H2O + 1-(5-Phosphoribosyl)-AMP → 1-(5-Phosphoribosyl)-5-[(5-phosphoribosylamino)methylideneamino]imidazole-4-carboxamide  (cytosol)
   Genes: k141_10_463
   Rhea 20049, 20050; KEGG R04037; MetaNetX MNXR103154

16. Sulfinoalanine decarboxylase (SALADC2), EC 4.1.1.15, 4.1.1.29
   L-Cysteate + H+ → CO2 + Taurine  (cytosol)
   Rhea 25221, 25222; KEGG R01682; MetaNetX MNXR101032

17. O succinylhomoserine lyase  methanethiol (SHSL3), EC 4.2.99.9
   Methanethiol + O-Succinyl-L-homoserine → H+ + L-Methionine + Succinate  (cytosol)
   Genes: k141_19_482
   MetaNetX MNXR104383

18. Tryptophanase  L cysteine (TRPAS1), EC 4.4.1.1, 4.4.1.28, 4.4.1.8
   L-Cysteine + H2O → Hydrogen sulfide + Ammonium + Pyruvate  (cytosol)
   Genes: k141_10_17
   Rhea 24931, 24932; KEGG R00782; MetaNetX MNXR96994

19. 2 keto 4 methylthiobutyrate transamination (UNK5)
   2-keto-4-methylthiobutyrate + L-Aspartate → L-Methionine + Oxaloacetate  (cytosol)
   Genes: k141_9_19
   MetaNetX MNXR105129

Genes: k141_19_274, k141_9_19, k141_10_84, k141_10_464, k141_17_158, k141_17_160, k141_10_514, k141_10_517, k141_10_463, k141_19_482, k141_10_17